One subsystem of KpSC_pan_metabolic_model_v2 (lazzarigioele/paper_gempipe), a genome-scale metabolic model of Klebsiella pneumoniae subsp. pneumoniae MGH 78578: 9 reactions and 14 genes.
The model file names no subsystems; reactions are grouped by the subsystem or pathway that their identifiers have in BiGG, VMH, KEGG or MetaCyc, so a group may be only a fragment of its pathway.

1. Methylglyoxal synthase, EC 4.2.3.3
   Dihydroxyacetone phosphate → Methylglyoxal + Phosphate  (cytosol)
   Genes: mgsA

2. Aldose reductase (methylglyoxal), EC 1.1.1.-
   H+ + Methylglyoxal + NADPH → Acetol cytosol + NADP+  (cytosol)
   Genes: yeaE or yghZ or dkgB or dkgA

3. D-Lactaldehyde:NAD+ 1-oxidoreductase, EC 1.1.1.79, 1.1.1.78
   H+ + Methylglyoxal + NADH → D-Lactaldehyde + NAD+  (cytosol)
   Genes: gldA

4. Lacaldehyde reductase (R-propane-1,2-diol forming), EC 1.1.1.77
   H+ + D-Lactaldehyde + NADH → (R)-Propane-1,2-diol + NAD+  (cytosol)
   Genes: fucO

5. Lactoylglutathione lyase, EC 4.4.1.5
   Reduced glutathione + Methylglyoxal → (R)-S-Lactoylglutathione  (cytosol)
   Genes: gloA

6. Hydroxyacylglutathione hydrolase, EC 3.1.2.6
   H2O + (R)-S-Lactoylglutathione → Reduced glutathione + H+ + D-Lactate  (cytosol)
   Genes: gloB or KPN_00954

7. Aldose reductase (methylglyoxal) (nadh)
   H+ + Methylglyoxal + NADH → Acetol cytosol + NAD+  (cytosol)
   Genes: 16703_5_14_01847 or CH0031R_C4PNMANXX_TAGGCATG-GTAAGGAG_L006_02548

8. Glyoxalase III, EC 4.2.1.130
   H2O + Methylglyoxal → H+ + D-Lactate  (cytosol)
   Genes: 16703_7_12_05292

9. Aminoacetone:oxygen oxidoreductase(deaminating)(flavin-containing), EC 1.4.3.4, 1.4.3.21, 1.4.3.6
   Aminoacetone + H2O + O2 → Hydrogen peroxide + Methylglyoxal + Ammonium  (cytosol)
   Genes: tynA

Genes: yeaE, yghZ, dkgB, dkgA, gloB, KPN_00954, gldA, fucO, gloA, mgsA, tynA, 16703_5_14_01847, CH0031R_C4PNMANXX_TAGGCATG-GTAAGGAG_L006_02548, 16703_7_12_05292

Subsystem: Methylglyoxal Metabolism